Lysine degradation - Lactiplantibacillus plantarum B21
KEGG pathway lpb00310
Organism: Lactiplantibacillus plantarum B21 (Prokaryotes > Bacteria > Bacilli > Lactiplantibacillus)
Projected from a reference pathway through KEGG orthologs, so not all of it need apply to this organism.
Class: Metabolism > Amino acid metabolism

Reactions
  5-Oxopentanoate <=> Glutarate. 5-Oxopentanoate + NAD+ + H2O <=> Glutarate + NADH + H+ (R02401, EC 1.2.1.20). Catalysed by succinate-semialdehyde dehydrogenase / glutarate-semialdehyde dehydrogenase: SH83_12925.
  Enzyme N6-(dihydrolipoyl)lysine => Enzyme N6-(lipoyl)lysine. Enzyme N6-(dihydrolipoyl)lysine + NAD+ <=> Enzyme N6-(lipoyl)lysine + NADH + H+ (R07618, EC 1.8.1.4). Catalysed by dihydrolipoyl dehydrogenase: SH83_09120.
